workspaceFinalTests12thSep (franciscozorrilla/Chalmers-iGEM2018): Reactions with no subsystem
Organism: an organism or community that the file does not name
2 reactions.

1. human_proteinPool
   0.0937 alanine + 0.0507 arginine + 0.04 asparagine + 0.04 aspartate + 0.0142 cysteine + 0.1118 glutamine + 0.1831 glycine + 0.0198 histidine + 0.0309 isoleucine + 0.0664 leucine + 0.0571 lysine + 0.0156 methionine + 0.029 phenylalanine + 0.0853 proline + 0.0491 serine + 0.0402 threonine + 0.0072 tryptophan + 0.019 tyrosine + 0.0471 valine ⇌ proteinPool  (system)

2. human_Maintenance
   ATP + 6 H2O + proteinPool → ADP + H+ + Pi  (system)